GCA_001077535.2 (dienerlab/2026_strain_course): thymine degradation
Organism: an organism or community that the file does not name
11 reactions and 4 genes.

1. 5,6-Dihydrouracil:NADP+ oxidoreductase, EC 1.3.1.2
   NADP + Hydrouracil ⇌ H+ + NADPH + Uracil  (cytosol)
   KEGG R00978; MetaNetX MNXR97814

2. 5,6-Dihydrothymine:NADP+ oxidoreductase, EC 1.3.1.2
   NADP + Dihydrothymine ⇌ H+ + NADPH + Thymine  (cytosol)
   MetaNetX MNXR97815

3. 5,6-Dihydrouracil amidohydrolase, EC 3.5.2.2
   H2O + Hydrouracil → H+ + 3-Ureidopropanoate  (cytosol)
   Genes: CP011968_1_2022 or CP011968_1_3103
   KEGG R02269; MetaNetX MNXR97432

4. N-Carbamoyl-beta-alanine amidohydrolase, EC 3.5.1.6
   H2O + 2 H+ + 3-Ureidopropanoate → CO2 + NH3 + beta-Alanine  (cytosol)
   Genes: CP011968_1_1966 or CP011968_1_2700
   KEGG R00905; MetaNetX MNXR96347

5. 5,6-Dihydrothymine amidohydrolase, EC 3.5.2.2
   H2O + Dihydrothymine ⇌ H+ + 3-Ureidoisobutyrate  (cytosol)
   Genes: CP011968_1_2022 or CP011968_1_3103

6. 3-Ureidoisobutyrate amidohydrolase, EC 3.5.1.6
   H2O + 2 H+ + 3-Ureidoisobutyrate → CO2 + NH3 + 3-Aminoisobutanoate  (cytosol)
   Genes: CP011968_1_1966 or CP011968_1_2700

7. 3-Ureidoisobutyrate amidohydrolase, EC 3.5.1.6
   H2O + 2 H+ + 3-Ureidoisobutyrate → CO2 + NH3 + D-3-Amino-isobutanoate  (cytosol)
   Genes: CP011968_1_1966 or CP011968_1_2700

8. 3-Ureidoisobutyrate amidohydrolase, EC 3.5.1.6
   H2O + 2 H+ + 3-Ureidoisobutyrate → CO2 + NH3 + L-3-Amino-isobutyrate  (cytosol)
   Genes: CP011968_1_1966 or CP011968_1_2700

9. 5,6-dihydro-5-fluorouracil:NADP+ 5-oxidoreductase, EC 1.3.1.2
   H+ + NADPH + 5-FU ⇌ NADP + 5-Fluorodihydrouracil  (cytosol)
   KEGG R08226; MetaNetX MNXR95070

10. 5,6-dihydro-5-fluorouracil amidohydrolase, EC 3.5.2.2
   H2O + 5-Fluorodihydrouracil ⇌ H+ + 2-Fluoro-3-ureidopropionic acid  (cytosol)
   Genes: CP011968_1_2022 or CP011968_1_3103
   KEGG R08227; MetaNetX MNXR95055

11. alpha-fluoro-beta-ureidopropionic acid amidohydrolase, EC 3.5.1.6
   H2O + 2 H+ + 2-Fluoro-3-ureidopropionic acid → CO2 + NH3 + alpha-Fluoro-beta-alanine  (cytosol)
   Genes: CP011968_1_1966 or CP011968_1_2700
   KEGG R08228; MetaNetX MNXR95504